One subsystem of GCA_010669225.1 (dienerlab/2026_strain_course), a genome-scale metabolic model of an organism or community that the file does not name: 10 reactions and 2 genes.

reaction | equation | compartment | EC | gene rule | PMID
GTP 7,8-8,9-dihydrolase | H2O + GTP => 2 H+ + Formate + 7,8-Dihydroneopterin 3'-triphosphate | cytosol | 3.5.4.16 | CP048627_1_1031 | -
formamidopyrimidine nucleoside triphosphate amidohydrolase | H2O + Formamidopyrimidine nucleoside triphosphate <=> H+ + Formate + 2,5-Diaminopyrimidine nucleoside triphosphate | cytosol | 3.5.4.16 | CP048627_1_1031 | -
2,5-Diaminopyrimidine nucleoside triphosphate mutase | 2,5-Diaminopyrimidine nucleoside triphosphate <=> 2,5-Diamino-6-(5'-triphosphoryl-3',4'-trihydroxy-2'-oxopentyl)- amino-4-oxopyrimidine | cytosol | 3.5.4.16 | CP048627_1_1031 | -
2-Amino-4-hydroxy-6-(erythro-1,2,3-trihydroxypropyl) dihydropteridine triphosphate hydrolase | 2,5-Diamino-6-(5'-triphosphoryl-3',4'-trihydroxy-2'-oxopentyl)- amino-4-oxopyrimidine => H2O + 7,8-Dihydroneopterin 3'-triphosphate | cytosol | 3.5.4.16 | CP048627_1_1031 | -
Dihydroneopterin triphosphate pyrophosphatase | H2O + 7,8-Dihydroneopterin 3'-triphosphate => PPi + H+ + Dihydroneopterin phosphate | cytosol | 3.6.1.67 | - | -
Dihydroneopterin monophosphate dephosphorylase | Phosphate + Dihydroneopterin <=> H2O + Dihydroneopterin phosphate | cytosol | 3.6.1.- | - | -
GTP 8,9-hydrolase | H2O + GTP => H+ + Formamidopyrimidine nucleoside triphosphate | cytosol | 3.5.4.16 | CP048627_1_1031 | -
2-amino-4-hydroxy-6-(D-erythro-1,2,3-trihydroxypropyl)-7,8-dihydropteridine glycolaldehyde-lyase | Dihydroneopterin => Glycolaldehyde + 6-hydroxymethyl dihydropterin | cytosol | 4.1.2.25 | CP048627_1_1057 | -
ATP:2-amino-4-hydroxy-6-hydroxymethyl-7,8-dihydropteridine 6'-pyrophosphotransferase | ATP + 6-hydroxymethyl dihydropterin => H+ + AMP + 2-Amino-4-hydroxy-6-hydroxymethyl-7-8-dihydropteridinediphosphate | cytosol | 2.7.6.3 | CP048627_1_1057 | -
2-amino-4-hydroxy-6-hydroxymethyldihydropteridine diphosphokinase | ATP + 2-amino-6-[1-hydroxyethyl]-7-methyl-7,8-dihydropterin => 2 H+ + AMP + [1-(2-amino-7-methyl-4-oxo-7,8-dihydro-3H-pteridin-6-yl)]ethyl diphosphate | cytosol | 2.7.6.3 | CP048627_1_1057 | -

Subsystem: 6-hydroxymethyl-dihydropterin diphosphate biosynthesis I